Transport, Inner Membrane in an organism or community that the file does not name (part 2 of 2)
Subsystem of SRR9275498.asm1 (Gibbons-Lab/2021_microbiome_course_data), a genome-scale metabolic model of an organism or community that the file does not name. It holds 203 reactions and 98 genes.
The model file names no subsystems; reactions are grouped by the subsystem or pathway that their identifiers have in BiGG, VMH, KEGG or MetaCyc, so a group may be only a fragment of its pathway.

105. Phosphatidate transport via ABC system (n-C12:0, periplasm) (PA120abcpp)
   ATP [cytosol] + H2O [cytosol] + 1,2-didodecanoyl-sn-glycerol 3-phosphate [cytosol] => ADP [cytosol] + H+ [cytosol] + 1,2-didodecanoyl-sn-glycerol 3-phosphate [periplasm] + Phosphate [cytosol]
   Genes: k141_49_74
   MetaNetX MNXR102304

106. Phosphatidate transport via ABC system (n-C14:0, periplasm) (PA140abcpp)
   ATP [cytosol] + H2O [cytosol] + 1,2-ditetradecanoyl-sn-glycerol 3-phosphate [cytosol] => ADP [cytosol] + H+ [cytosol] + 1,2-ditetradecanoyl-sn-glycerol 3-phosphate [periplasm] + Phosphate [cytosol]
   Genes: k141_49_74
   MetaNetX MNXR102305

107. Phosphatidate transport via ABC system (n-C14:1, periplasm) (PA141abcpp)
   ATP [cytosol] + H2O [cytosol] + 1,2-ditetradec-7-enoyl-sn-glycerol 3-phosphate [cytosol] => ADP [cytosol] + H+ [cytosol] + 1,2-ditetradec-7-enoyl-sn-glycerol 3-phosphate [periplasm] + Phosphate [cytosol]
   Genes: k141_49_74
   MetaNetX MNXR102306

108. Phosphatidate transport via ABC system (n-C16:0, periplasm) (PA160abcpp)
   ATP [cytosol] + H2O [cytosol] + 1,2-dihexadecanoyl-sn-glycerol 3-phosphate [cytosol] => ADP [cytosol] + H+ [cytosol] + 1,2-dihexadecanoyl-sn-glycerol 3-phosphate [periplasm] + Phosphate [cytosol]
   Genes: k141_49_74
   MetaNetX MNXR102307

109. Phosphatidate transport via ABC system (n-C16:1, periplasm) (PA161abcpp)
   ATP [cytosol] + H2O [cytosol] + 1,2-dihexadec-9-enoyl-sn-glycerol 3-phosphate [cytosol] => ADP [cytosol] + H+ [cytosol] + 1,2-dihexadec-9-enoyl-sn-glycerol 3-phosphate [periplasm] + Phosphate [cytosol]
   Genes: k141_49_74
   MetaNetX MNXR102308

110. Phosphatidate transport via ABC system (n-C18:0, periplasm) (PA180abcpp)
   ATP [cytosol] + H2O [cytosol] + 1,2-dioctadecanoyl-sn-glycerol 3-phosphate [cytosol] => ADP [cytosol] + H+ [cytosol] + 1,2-dioctadecanoyl-sn-glycerol 3-phosphate [periplasm] + Phosphate [cytosol]
   Genes: k141_49_74
   MetaNetX MNXR102309

111. Phosphatidate transport via ABC system (n-C18:1, periplasm) (PA181abcpp)
   ATP [cytosol] + H2O [cytosol] + 1,2-dioctadec-11-enoyl-sn-glycerol 3-phosphate [cytosol] => ADP [cytosol] + H+ [cytosol] + 1,2-dioctadec-11-enoyl-sn-glycerol 3-phosphate [periplasm] + Phosphate [cytosol]
   Genes: k141_49_74
   MetaNetX MNXR102310

112. Phosphatidylethanolamine transport via ABC system (n-C12:0, periplasm) (PE120abcpp)
   ATP [cytosol] + H2O [cytosol] + Phosphatidylethanolamine (didodecanoyl, n-C12:0) [cytosol] => ADP [cytosol] + H+ [cytosol] + Phosphatidylethanolamine (didodecanoyl, n-C12:0) [periplasm] + Phosphate [cytosol]
   Genes: k141_49_74
   MetaNetX MNXR102441

113. Phosphatidylethanolamine transport via ABC system (n-C14:0, periplasm) (PE140abcpp)
   ATP [cytosol] + H2O [cytosol] + Phosphatidylethanolamine (ditetradecanoyl, n-C14:0) [cytosol] => ADP [cytosol] + H+ [cytosol] + Phosphatidylethanolamine (ditetradecanoyl, n-C14:0) [periplasm] + Phosphate [cytosol]
   Genes: k141_49_74
   MetaNetX MNXR102442

114. Phosphatidylethanolamine transport via ABC system (n-C14:1, periplasm) (PE141abcpp)
   ATP [cytosol] + H2O [cytosol] + Phosphatidylethanolamine (ditetradec-7-enoyl, n-C14:1) [cytosol] => ADP [cytosol] + H+ [cytosol] + Phosphatidylethanolamine (ditetradec-7-enoyl, n-C14:1) [periplasm] + Phosphate [cytosol]
   Genes: k141_49_74
   MetaNetX MNXR102443

115. Phosphatidylethanolamine transport via ABC system (n-C16:0, periplasm) (PE160abcpp)
   ATP [cytosol] + H2O [cytosol] + Phosphatidylethanolamine (dihexadecanoyl, n-C16:0) [cytosol] => ADP [cytosol] + H+ [cytosol] + Phosphatidylethanolamine (dihexadecanoyl, n-C16:0) [periplasm] + Phosphate [cytosol]
   Genes: k141_49_74
   MetaNetX MNXR102444

116. Phosphatidylethanolamine transport via ABC system (n-C16:1, periplasm) (PE161abcpp)
   ATP [cytosol] + H2O [cytosol] + Phosphatidylethanolamine (dihexadec-9enoyl, n-C16:1) [cytosol] => ADP [cytosol] + H+ [cytosol] + Phosphatidylethanolamine (dihexadec-9enoyl, n-C16:1) [periplasm] + Phosphate [cytosol]
   Genes: k141_49_74
   MetaNetX MNXR102445

117. Phosphatidylethanolamine transport via ABC system (n-C18:0, periplasm) (PE180abcpp)
   ATP [cytosol] + H2O [cytosol] + Phosphatidylethanolamine (dioctadecanoyl, n-C18:0) [cytosol] => ADP [cytosol] + H+ [cytosol] + Phosphatidylethanolamine (dioctadecanoyl, n-C18:0) [periplasm] + Phosphate [cytosol]
   Genes: k141_49_74
   MetaNetX MNXR102450

118. Phosphatidylethanolamine transport via ABC system (n-C18:1, periplasm) (PE181abcpp)
   ATP [cytosol] + H2O [cytosol] + Phosphatidylethanolamine (dioctadec-11-enoyl, n-C18:1) [cytosol] => ADP [cytosol] + H+ [cytosol] + Phosphatidylethanolamine (dioctadec-11-enoyl, n-C18:1) [periplasm] + Phosphate [cytosol]
   Genes: k141_49_74
   MetaNetX MNXR102459

119. Phosphatidylglycerol transport via ABC system (n-C12:0, periplasm) (PG120abcpp)
   ATP [cytosol] + H2O [cytosol] + Phosphatidylglycerol (didodecanoyl, n-C12:0) [cytosol] => ADP [cytosol] + H+ [cytosol] + Phosphatidylglycerol (didodecanoyl, n-C12:0) [periplasm] + Phosphate [cytosol]
   Genes: k141_49_74
   MetaNetX MNXR102516

120. Phosphatidylglycerol transport via ABC system (n-C14:0, periplasm) (PG140abcpp)
   ATP [cytosol] + H2O [cytosol] + Phosphatidylglycerol (ditetradecanoyl, n-C14:0) [cytosol] => ADP [cytosol] + H+ [cytosol] + Phosphatidylglycerol (ditetradecanoyl, n-C14:0) [periplasm] + Phosphate [cytosol]
   Genes: k141_49_74
   MetaNetX MNXR102517

121. Phosphatidylglycerol transport via ABC system (n-C14:1, periplasm) (PG141abcpp)
   ATP [cytosol] + H2O [cytosol] + Phosphatidylglycerol (ditetradec-7-enoyl, n-C14:1) [cytosol] => ADP [cytosol] + H+ [cytosol] + Phosphatidylglycerol (ditetradec-7-enoyl, n-C14:1) [periplasm] + Phosphate [cytosol]
   Genes: k141_49_74
   MetaNetX MNXR102518

122. Phosphatidylglycerol transport via ABC system (n-C16:0, periplasm) (PG160abcpp)
   ATP [cytosol] + H2O [cytosol] + Phosphatidylglycerol (dihexadecanoyl, n-C16:0) [cytosol] => ADP [cytosol] + H+ [cytosol] + Phosphatidylglycerol (dihexadecanoyl, n-C16:0) [periplasm] + Phosphate [cytosol]
   Genes: k141_49_74
   MetaNetX MNXR102519

123. Phosphatidylglycerol transport via ABC system (n-C16:1, periplasm) (PG161abcpp)
   ATP [cytosol] + H2O [cytosol] + Phosphatidylglycerol (dihexadec-9-enoyl, n-C16:1) [cytosol] => ADP [cytosol] + H+ [cytosol] + Phosphatidylglycerol (dihexadec-9-enoyl, n-C16:1) [periplasm] + Phosphate [cytosol]
   Genes: k141_49_74
   MetaNetX MNXR102520

124. Phosphatidylglycerol transport via ABC system (n-C18:0, periplasm) (PG180abcpp)
   ATP [cytosol] + H2O [cytosol] + Phosphatidylglycerol (dioctadecanoyl, n-C18:0) [cytosol] => ADP [cytosol] + H+ [cytosol] + Phosphatidylglycerol (dioctadecanoyl, n-C18:0) [periplasm] + Phosphate [cytosol]
   Genes: k141_49_74
   MetaNetX MNXR102521

125. Phosphatidylglycerol transport via ABC system (n-C18:1, periplasm) (PG181abcpp)
   ATP [cytosol] + H2O [cytosol] + Phosphatidylglycerol (dioctadec-11-enoyl, n-C18:1) [cytosol] => ADP [cytosol] + H+ [cytosol] + Phosphatidylglycerol (dioctadec-11-enoyl, n-C18:1) [periplasm] + Phosphate [cytosol]
   Genes: k141_49_74
   MetaNetX MNXR102524

126. Phosphatidylglycerophosphate transport via ABC system (n-C12:0, periplasm) (PGP120abcpp)
   ATP [cytosol] + H2O [cytosol] + Phosphatidylglycerophosphate (didodecanoyl, n-C12:0) [cytosol] => ADP [cytosol] + H+ [cytosol] + Phosphatidylglycerophosphate (didodecanoyl, n-C12:0) [periplasm] + Phosphate [cytosol]
   Genes: k141_49_74
   MetaNetX MNXR102550

127. Phosphatidylglycerophosphate transport via ABC system (n-C14:0, periplasm) (PGP140abcpp)
   ATP [cytosol] + H2O [cytosol] + Phosphatidylglycerophosphate (ditetradecanoyl, n-C14:0) [cytosol] => ADP [cytosol] + H+ [cytosol] + Phosphatidylglycerophosphate (ditetradecanoyl, n-C14:0) [periplasm] + Phosphate [cytosol]
   Genes: k141_49_74
   MetaNetX MNXR102551

128. Phosphatidylglycerophosphate transport via ABC system (n-C14:1, periplasm) (PGP141abcpp)
   ATP [cytosol] + H2O [cytosol] + Phosphatidylglycerophosphate (ditetradec-7-enoyl, n-C14:1) [cytosol] => ADP [cytosol] + H+ [cytosol] + Phosphatidylglycerophosphate (ditetradec-7-enoyl, n-C14:1) [periplasm] + Phosphate [cytosol]
   Genes: k141_49_74
   MetaNetX MNXR102552

129. Phosphatidylglycerophosphate transport via ABC system (n-C16:0, periplasm) (PGP160abcpp)
   ATP [cytosol] + H2O [cytosol] + Phosphatidylglycerophosphate (dihexadecanoyl, n-C16:0) [cytosol] => ADP [cytosol] + H+ [cytosol] + Phosphatidylglycerophosphate (dihexadecanoyl, n-C16:0) [periplasm] + Phosphate [cytosol]
   Genes: k141_49_74
   MetaNetX MNXR102553

130. Phosphatidylglycerophosphate transport via ABC system (n-C16:1, periplasm) (PGP161abcpp)
   ATP [cytosol] + H2O [cytosol] + Phosphatidylglycerophosphate (dihexadec-9-enoyl, n-C16:1) [cytosol] => ADP [cytosol] + H+ [cytosol] + Phosphatidylglycerophosphate (dihexadec-9-enoyl, n-C16:1) [periplasm] + Phosphate [cytosol]
   Genes: k141_49_74
   MetaNetX MNXR102554

131. Phosphatidylglycerophosphate transport via ABC system (n-C18:0, periplasm) (PGP180abcpp)
   ATP [cytosol] + H2O [cytosol] + Phosphatidylglycerophosphate (dioctadecanoyl, n-C18:0) [cytosol] => ADP [cytosol] + H+ [cytosol] + Phosphatidylglycerophosphate (dioctadecanoyl, n-C18:0) [periplasm] + Phosphate [cytosol]
   Genes: k141_49_74
   MetaNetX MNXR102555

132. Phosphatidylglycerophosphate transport via ABC system (n-C18:1, periplasm) (PGP181abcpp)
   ATP [cytosol] + H2O [cytosol] + Phosphatidylglycerophosphate (dioctadec-11-enoyl, n-C18:1) [cytosol] => ADP [cytosol] + H+ [cytosol] + Phosphatidylglycerophosphate (dioctadec-11-enoyl, n-C18:1) [periplasm] + Phosphate [cytosol]
   Genes: k141_49_74
   MetaNetX MNXR102558

133. L-phenylalanine reversible transport via proton symport (periplasm) (PHEt2rpp)
   H+ [periplasm] + L-Phenylalanine [periplasm] => H+ [cytosol] + L-Phenylalanine [cytosol]
   Genes: k141_49_99
   Rhea 28923, 28924; MetaNetX MNXR102635

134. Na+/Propionate symporter (periplasm) (PPAt4pp)
   Sodium [periplasm] + Propionate (n-C3:0) [periplasm] => Sodium [cytosol] + Propionate (n-C3:0) [cytosol]
   Genes: k141_12_41
   MetaNetX MNXR103093

135. L-proline transport via ABC system (periplasm) (PROabcpp)
   ATP [cytosol] + H2O [cytosol] + L-Proline [periplasm] => ADP [cytosol] + H+ [cytosol] + Phosphate [cytosol] + L-Proline [cytosol]
   Genes: k141_5_8 or k141_77_160 or (k141_73_108 and k141_73_110 and k141_73_55) or (k141_73_229 and k141_73_230 and k141_73_231 and k141_73_232)
   Rhea 29815, 29816; MetaNetX MNXR103210

136. L-proline reversible transport via proton symport (periplasm) (PROt2rpp)
   H+ [periplasm] + L-Proline [periplasm] => H+ [cytosol] + L-Proline [cytosol]
   Genes: k141_49_99 or k141_73_117
   Rhea 28963, 28964; MetaNetX MNXR103211

137. Na+/Proline-L symporter (periplasm) (PROt4pp)
   Sodium [periplasm] + L-Proline [periplasm] => Sodium [cytosol] + L-Proline [cytosol]
   Genes: k141_12_41
   Rhea 28967, 28968; MetaNetX MNXR103197

138. Putrescine transport via ABC system (periplasm) (PTRCabcpp), EC 3.6.3.31
   ATP [cytosol] + H2O [cytosol] + Putrescine [periplasm] => ADP [cytosol] + H+ [cytosol] + Phosphate [cytosol] + Putrescine [cytosol]
   Genes: k141_42_15 or k141_45_30 or k141_48_85 or k141_49_60 or (k141_48_85 and k141_72_1)
   Rhea 29995, 29996; MetaNetX MNXR103338

139. Putrescine transport in via proton symport (PTRCt2pp)
   H+ [periplasm] + Putrescine [periplasm] => H+ [cytosol] + Putrescine [cytosol]
   Genes: k141_77_176
   Rhea 28891, 28892; MetaNetX MNXR103340

140. Quinate transport (periplasm) (QUIN2tpp)
   Quinate [periplasm] <=> Quinate [cytosol]
   Rhea 35195, 35196; MetaNetX MNXR103397

141. Quinateproton symport transport (QUINtpp)
   H+ [periplasm] + Quinate [periplasm] => H+ [cytosol] + Quinate [cytosol]
   Genes: k141_71_20
   MetaNetX MNXR103399

142. R 3 Hydroxy acid transport diffusion C142   periplasm (RHA142tpp)
   3 hydroxy 5Z 8Z tetradecedienic acid [periplasm] <=> 3 hydroxy 5Z 8Z tetradecedienic acid [cytosol]

143. D-ribose transport via ABC system (periplasm) (RIBabcpp), EC 3.6.3.17
   ATP [cytosol] + H2O [cytosol] + D-Ribose [periplasm] => ADP [cytosol] + H+ [cytosol] + Phosphate [cytosol] + D-Ribose [cytosol]
   Genes: k141_73_262 or (k141_73_262 and k141_73_94) or (k141_48_1 and k141_49_68 and k141_73_95) or (k141_73_262 and k141_73_95 and k141_73_97) or (k141_73_94 and k141_73_95 and k141_73_97) or (k141_73_95 and k141_73_96 and k141_73_97) or (k141_73_94 and k141_73_95 and k141_73_96 and k141_73_97)
   Rhea 29903, 29904; MetaNetX MNXR104034

144. Salmochelin S4 transport via ABC system periplasm (SALCHS4abcpp)
   ATP [cytosol] + H2O [cytosol] + Salmochelin-S4 [cytosol] => ADP [cytosol] + H+ [cytosol] + Phosphate [cytosol] + Salmochelin-S4 [periplasm]
   Genes: k141_49_75
   MetaNetX MNXR104260

145. Shikimate transport in via proton symport (periplasm) (SKMt2pp)
   H+ [periplasm] + Shikimate [periplasm] => H+ [cytosol] + Shikimate [cytosol]
   Genes: k141_71_20
   Rhea 28971, 28972; MetaNetX MNXR104393

146. Sulfite transport via ABC system (periplasm) (SO3abcpp)
   ATP [cytosol] + H2O [cytosol] + Sulfite [periplasm] => ADP [cytosol] + H+ [cytosol] + Phosphate [cytosol] + Sulfite [cytosol]
   Genes: k141_48_85
   MetaNetX MNXR104458

147. Sucrose transport via PEP:Pyr  (periplasm) (SUCptspp)
   Phosphoenolpyruvate [cytosol] + Sucrose [periplasm] => Pyruvate [cytosol] + Sucrose 6-phosphate [cytosol]
   Genes: k141_28_3 or k141_48_160
   MetaNetX MNXR104643

148. Trinitrotoluene transport via diffusion  periplasm to cytosol  irreversible (TNTtpp)
   2 4 6 Trinitrotoluene [periplasm] => 2 4 6 Trinitrotoluene [cytosol]

149. Trehalose transport via PEP:Pyr PTS (periplasm) (TREptspp), EC 2.7.1.69
   Phosphoenolpyruvate [cytosol] + Trehalose [periplasm] => Pyruvate [cytosol] + Alpha,alpha'-Trehalose 6-phosphate [cytosol]
   Genes: k141_48_160
   MetaNetX MNXR104931

150. L-tryptophan reversible transport via proton symport (periplasm) (TRPt2rpp)
   H+ [periplasm] + L-Tryptophan [periplasm] => H+ [cytosol] + L-Tryptophan [cytosol]
   Genes: k141_49_99
   Rhea 28879, 28880; MetaNetX MNXR104950

151. L-tyrosine reversible transport via proton symport (periplasm) (TYRt2rpp)
   H+ [periplasm] + L-Tyrosine [periplasm] => H+ [cytosol] + L-Tyrosine [cytosol]
   Genes: k141_49_99
   Rhea 28875, 28876; MetaNetX MNXR105003

152. UHBZ1t LPAREN pp RPAREN (UHBZ1t_pp)
   4-Hydroxybenzoate [periplasm] + H+ [periplasm] => 4-Hydroxybenzoate [cytosol] + H+ [cytosol]
   Genes: k141_0_61
   MetaNetX MNXR105109

153. Uric acid transporter (URATEtpp)
   H+ [periplasm] + Urate [periplasm] => H+ [cytosol] + Urate [cytosol]
   Genes: k141_50_11

154. Uracil transport in via proton symport (periplasm) (URAt2pp)
   H+ [periplasm] + Uracil [periplasm] => H+ [cytosol] + Uracil [cytosol]
   Genes: k141_31_59 or k141_50_11
   Rhea 29239, 29240; MetaNetX MNXR105148

155. Urea transport via facilitate diffusion (periplasm) (UREAtpp)
   Urea [periplasm] <=> Urea [cytosol]
   Genes: k141_48_159
   Rhea 32799, 32800; MetaNetX MNXR105156

156. Xanthine transport in via proton symport (periplasm) (XANt2pp)
   H+ [periplasm] + Xanthine [periplasm] => H+ [cytosol] + Xanthine [cytosol]
   Genes: k141_31_59 or k141_50_11
   Rhea 29663, 29664; MetaNetX MNXR105227

157. D-xylose transport via ABC system (periplasm) (XYLabcpp)
   ATP [cytosol] + H2O [cytosol] + D-Xylose [periplasm] => ADP [cytosol] + H+ [cytosol] + Phosphate [cytosol] + D-Xylose [cytosol]
   Genes: (k141_73_261 and k141_73_262) or (k141_73_261 and k141_73_262 and k141_73_263)
   Rhea 29899, 29900; MetaNetX MNXR105268

158. D-xylose transport in via proton symport (periplasm) (XYLt2pp)
   H+ [periplasm] + D-Xylose [periplasm] => H+ [cytosol] + D-Xylose [cytosol]
   Genes: k141_48_4
   Rhea 28959, 28960; MetaNetX MNXR105271

159. Autoinducer-2 ABC transporter (AI2abcpp)
   ATP [cytosol] + H2O [cytosol] + (2R,4S)-2-methyl-2,3,3,4-tetrahydroxytetrahydrofuran [periplasm] => ADP [cytosol] + H+ [cytosol] + (2R,4S)-2-methyl-2,3,3,4-tetrahydroxytetrahydrofuran [cytosol] + Phosphate [cytosol]
   Genes: k141_73_94 and k141_74_28

160. Quorum signal AI-2 exporter (AI2tpp)
   (2R,4S)-2-methyl-2,3,3,4-tetrahydroxytetrahydrofuran [cytosol] => (2R,4S)-2-methyl-2,3,3,4-tetrahydroxytetrahydrofuran [periplasm]

161. L-arabinose transport via ABC system (periplasm) (ARBabcpp), EC 3.6.3.17
   L-Arabinose [periplasm] + ATP [cytosol] + H2O [cytosol] => ADP [cytosol] + L-Arabinose [cytosol] + H+ [cytosol] + Phosphate [cytosol]
   Genes: k141_73_262 or k141_73_265 or k141_73_96
   MetaNetX MNXR95935

162. L-arabinose transport via proton antiport (periplasm) (ARBt3ipp)
   L-Arabinose [cytosol] + H+ [periplasm] => L-Arabinose [periplasm] + H+ [cytosol]
   MetaNetX MNXR95937

163. L-arabinose transport via proton symport (periplasm) (ARBt2rpp)
   L-Arabinose [periplasm] + H+ [periplasm] => L-Arabinose [cytosol] + H+ [cytosol]
   Genes: k141_28_2
   MetaNetX MNXR95936

164. Arsenate reversible transport via symport (periplasm) (ASO4rt2rpp)
   Arsenate [periplasm] + H+ [periplasm] => Arsenate [cytosol] + H+ [cytosol]
   Genes: k141_31_65
   MetaNetX MNXR96074

165. Arsenate transporter via sodium antiport (periplasm) (ASO4t4pp)
   Arsenate [cytosol] + Sodium [periplasm] => Arsenate [periplasm] + Sodium [cytosol]
   Genes: k141_31_2
   MetaNetX MNXR96075

166. Choline transport via ABC system (periplasm) (CHLabcpp)
   ATP [cytosol] + Choline [periplasm] + H2O [cytosol] => ADP [cytosol] + Choline [cytosol] + H+ [cytosol] + Phosphate [cytosol]
   Genes: k141_74_32
   Rhea 38715, 38716; MetaNetX MNXR96691

167. Choline transport via proton antiport (periplasm) (CHLt3pp)
   Choline [cytosol] + H+ [periplasm] => Choline [periplasm] + H+ [cytosol]

168. D-carnitine transport via ABC system (periplasm) (CRNDabcpp)
   ATP [cytosol] + D-Carnitine [periplasm] + H2O [cytosol] => ADP [cytosol] + D-Carnitine [cytosol] + H+ [cytosol] + Phosphate [cytosol]
   Genes: k141_5_8
   MetaNetX MNXR96902

169. L-carnitine/D-carnitine antiporter (periplasm) (CRNt8pp)
   D-Carnitine [cytosol] + L-Carnitine [periplasm] => D-Carnitine [periplasm] + L-Carnitine [cytosol]
   MetaNetX MNXR96909

170. D-carnitine outward transport (H+ antiport) (CRNDt2rpp)
   D-Carnitine [periplasm] + H+ [periplasm] => D-Carnitine [cytosol] + H+ [cytosol]
   Genes: k141_73_117
   MetaNetX MNXR96903

171. Chromate transport via ABC system (periplasm) (CRO4abcpp)
   ATP [cytosol] + Chromate [periplasm] + H2O [cytosol] => ADP [cytosol] + Chromate [cytosol] + H+ [cytosol] + Phosphate [cytosol]
   Genes: k141_48_85
   MetaNetX MNXR96912

172. Chromate transport out via proton antiport (cytoplasm to periplasm) (CRO4t3pp)
   Chromate [cytosol] + H+ [periplasm] => Chromate [periplasm] + H+ [cytosol]
   MetaNetX MNXR96913

173. L-cysteine export via ABC system (cytoplasm to periplasm) (CYSabc2pp), EC 3.6.3.21
   ATP [cytosol] + L-Cysteine [cytosol] + H2O [cytosol] => ADP [cytosol] + L-Cysteine [periplasm] + H+ [cytosol] + Phosphate [cytosol]
   Genes: k141_48_6 or (k141_48_6 and k141_49_74) or (k141_48_6 and k141_73_175)
   Rhea 29783, 29784; MetaNetX MNXR97026

174. L-cysteine uptake via ABC system (periplasm) (CYSabcpp), EC 3.6.3.21
   ATP [cytosol] + L-Cysteine [periplasm] + H2O [cytosol] => ADP [cytosol] + L-Cysteine [cytosol] + H+ [cytosol] + Phosphate [cytosol]
   Genes: (k141_42_9 and k141_73_53 and k141_73_54) or (k141_73_53 and k141_73_54 and k141_73_56)
   Rhea 29783, 29784; MetaNetX MNXR97025

175. D-arabinose transport via ABC system (periplasm) (DARBabcpp)
   D Arabinose [periplasm] + ATP [cytosol] + H2O [cytosol] => ADP [cytosol] + D Arabinose [cytosol] + H+ [cytosol] + Phosphate [cytosol]
   Genes: k141_73_262 or k141_73_265
   MetaNetX MNXR95934

176. D-arabinose transport via proton antiport (periplasm) (DARBt3ipp)
   D Arabinose [cytosol] + H+ [periplasm] => D Arabinose [periplasm] + H+ [cytosol]
   MetaNetX MNXR97149

177. D-arabinose transport via proton symport (periplasm) (DARBt2rpp)
   D Arabinose [periplasm] + H+ [periplasm] => D Arabinose [cytosol] + H+ [cytosol]
   Genes: k141_28_2
   MetaNetX MNXR97148

178. Glycine betaine transport via ABC system (periplasm) (GLYBabcpp)
   ATP [cytosol] + Glycine betaine [periplasm] + H2O [cytosol] => ADP [cytosol] + Glycine betaine [cytosol] + H+ [cytosol] + Phosphate [cytosol]
   Genes: k141_74_32
   Rhea 32783, 32784; MetaNetX MNXR100314

179. Glycine betaine transport via proton antiport (periplasm) (GLYBt3pp)
   Glycine betaine [cytosol] + H+ [periplasm] => Glycine betaine [periplasm] + H+ [cytosol]

180. Glycine betaine transport via proton symport (periplasm) (GLYBt2pp)
   Glycine betaine [periplasm] + H+ [periplasm] => Glycine betaine [cytosol] + H+ [cytosol]
   Genes: k141_73_117
   MetaNetX MNXR100315

181. Glycine transport in via proton symport (periplasm) (GLYt2pp)
   Glycine [periplasm] + H+ [periplasm] => Glycine [cytosol] + H+ [cytosol]
   Genes: k141_49_95
   Rhea 28899, 28900; MetaNetX MNXR100368

182. Glycine transport via facillitated diffusion (GLYtpp)
   Glycine [cytosol] <=> Glycine [periplasm]
   Genes: k141_48_159

183. Glutathione export via ABC system (cytoplasm to periplasm) (GTHRDabc2pp)
   ATP [cytosol] + Reduced glutathione [cytosol] + H2O [cytosol] => ADP [cytosol] + Reduced glutathione [periplasm] + H+ [cytosol] + Phosphate [cytosol]
   Genes: k141_48_6 or k141_49_74 or (k141_48_6 and k141_49_74) or (k141_48_6 and k141_73_175)
   Rhea 29787, 29788; MetaNetX MNXR100447

184. Reduced glutathione via ABC system (periplasm) (GTHRDabcpp)
   ATP [cytosol] + Reduced glutathione [periplasm] + H2O [cytosol] => ADP [cytosol] + Reduced glutathione [cytosol] + H+ [cytosol] + Phosphate [cytosol]
   Genes: (k141_0_52 and k141_0_53 and k141_0_91) or (k141_0_52 and k141_0_53 and k141_0_54 and k141_0_91)
   Rhea 29787, 29788; MetaNetX MNXR100448

185. L-isoleucine transport via ABC system (periplasm) (ILEabcpp)
   ATP [cytosol] + H2O [cytosol] + L-Isoleucine [periplasm] => ADP [cytosol] + H+ [cytosol] + L-Isoleucine [cytosol] + Phosphate [cytosol]
   Genes: (k141_73_108 and k141_73_110 and k141_73_55) or (k141_73_229 and k141_73_230 and k141_73_231 and k141_73_232)
   Rhea 29819, 29820; MetaNetX MNXR100821

186. L-isoleucine transport out via proton antiport (periplasm) (ILEt3pp)
   H+ [periplasm] + L-Isoleucine [cytosol] => H+ [cytosol] + L-Isoleucine [periplasm]
   Genes: k141_66_25

187. L-isoleucine reversible transport via proton symport (periplasm) (ILEt2rpp)
   H+ [periplasm] + L-Isoleucine [periplasm] => H+ [cytosol] + L-Isoleucine [cytosol]
   Genes: k141_74_8
   MetaNetX MNXR100822

188. Lactose transport via proton aniport (periplasm) (LCTSt3ipp)
   H+ [periplasm] + Lactose [cytosol] => H+ [cytosol] + Lactose [periplasm]
   Rhea 28863, 28864; MetaNetX MNXR101026

189. Lactose transport via proton symport (periplasm) (LCTStpp)
   H+ [periplasm] + Lactose [periplasm] => H+ [cytosol] + Lactose [cytosol]
   Genes: k141_73_26
   Rhea 28867, 28868; MetaNetX MNXR101025

190. L-leucine transport via ABC system (periplasm) (LEUabcpp)
   ATP [cytosol] + H2O [cytosol] + L-Leucine [periplasm] => ADP [cytosol] + H+ [cytosol] + L-Leucine [cytosol] + Phosphate [cytosol]
   Genes: (k141_73_108 and k141_73_110 and k141_73_55) or (k141_73_229 and k141_73_230 and k141_73_231 and k141_73_232)
   Rhea 29807, 29808; MetaNetX MNXR101054

191. L-leucine transport out via proton antiport (periplasm) (LEUt3pp)
   H+ [periplasm] + L-Leucine [cytosol] => H+ [cytosol] + L-Leucine [periplasm]
   Genes: k141_66_25

192. L-leucine reversible transport via proton symport (periplasm) (LEUt2rpp)
   H+ [periplasm] + L-Leucine [periplasm] => H+ [cytosol] + L-Leucine [cytosol]
   Genes: k141_74_8
   MetaNetX MNXR101055

193. L-methionine transport via ABC system (periplasm) (METabcpp)
   ATP [cytosol] + H2O [cytosol] + L-Methionine [periplasm] => ADP [cytosol] + H+ [cytosol] + L-Methionine [cytosol] + Phosphate [cytosol]
   Genes: (k141_31_7 and k141_31_8) or (k141_31_8 and k141_31_9) or (k141_73_108 and k141_73_110 and k141_73_55)
   Rhea 29779, 29780; MetaNetX MNXR101489

194. L-methionine tranport out via proton antiport (periplasm) (METt3pp)
   H+ [periplasm] + L-Methionine [cytosol] => H+ [cytosol] + L-Methionine [periplasm]
   Genes: k141_66_25

195. Manganese transport in via permease (no H+) (MN2tipp)
   Manganese [cytosol] => Manganese [periplasm]
   Genes: k141_48_138

196. Manganese (Mn+2) transport in via proton symport (periplasm) (MNt2pp)
   H+ [periplasm] + Manganese [periplasm] => H+ [cytosol] + Manganese [cytosol]
   Genes: k141_68_2 or k141_77_64
   Rhea 29007, 29008; MetaNetX MNXR101681

197. Spermidine transport via ABC system (periplasm) (SPMDabcpp), EC 3.6.3.31
   ATP [cytosol] + H2O [cytosol] + Spermidine [periplasm] => ADP [cytosol] + H+ [cytosol] + Phosphate [cytosol] + Spermidine [cytosol]
   Genes: k141_45_30 or k141_48_85 or (k141_48_85 and k141_72_1)
   Rhea 29999, 30000; MetaNetX MNXR104494

198. Spermidine transport out via proton antiport (periplasm) (SPMDt3pp)
   H+ [periplasm] + Spermidine [cytosol] => H+ [cytosol] + Spermidine [periplasm]
   Rhea 28735, 28736; MetaNetX MNXR104497

199. L-threonine transport via ABC system (periplasm) (THRabcpp)
   ATP [cytosol] + H2O [cytosol] + L-Threonine [periplasm] => ADP [cytosol] + H+ [cytosol] + Phosphate [cytosol] + L-Threonine [cytosol]
   Genes: k141_73_229 and k141_73_230 and k141_73_231 and k141_73_232
   MetaNetX MNXR104849

200. L-threonine efflux transport via proton antiport (periplasm) (THRt2pp)
   H+ [periplasm] + L-Threonine [cytosol] => H+ [cytosol] + L-Threonine [periplasm]
   Genes: k141_66_29
   Rhea 28995, 28996; MetaNetX MNXR104851

201. L-valine transport via ABC system (periplasm) (VALabcpp)
   ATP [cytosol] + H2O [cytosol] + L-Valine [periplasm] => ADP [cytosol] + H+ [cytosol] + Phosphate [cytosol] + L-Valine [cytosol]
   Genes: (k141_73_108 and k141_73_110 and k141_73_55) or (k141_73_229 and k141_73_230 and k141_73_231 and k141_73_232)
   Rhea 29803, 29804; MetaNetX MNXR105187

202. L-valine transport out via proton antiport (periplasm) (VALt3pp)
   H+ [periplasm] + L-Valine [cytosol] => H+ [cytosol] + L-Valine [periplasm]
   Genes: k141_66_25

203. L-valine reversible transport via proton symport (periplasm) (VALt2rpp)
   H+ [periplasm] + L-Valine [periplasm] => H+ [cytosol] + L-Valine [cytosol]
   Genes: k141_74_8
   MetaNetX MNXR105188